Lactobacillus agilis strain UMNLA6 (Tjmoutinho/Lactobacillus): Sphingolipid metabolism
Organism: Ligilactobacillus agilis
3 reactions and 2 genes.
The model file names no subsystems; reactions are grouped by the subsystem or pathway that their identifiers have in BiGG, VMH, KEGG or MetaCyc, so a group may be only a fragment of its pathway.

1. beta-D-Galactosyl-1,4-beta-D-glucosylceramide galactohydrolase (rxn11567_c), EC 3.2.1.23
   H2O + LacCer <=> Galactose + Glucocerebroside  (cytosol)
   Genes: 1601_._7_._peg_._126

2. Digalactosylceramide galactohydrolase (rxn11587_c), EC 3.2.1.22
   H2O + Digalactosylceramide <=> Galactose + Cerebroside  (cytosol)
   Genes: 1601_._7_._peg_._1874

3. beta-D-Galactosyl-1,4-beta-D-glucosylceramide galactohydrolase (rxn02409_c), EC 3.2.1.23
   H2O + LacCer <=> beta D-Galactose + Glucocerebroside  (cytosol)
   Genes: 1601_._7_._peg_._126

Genes: 1601_._7_._peg_._126, 1601_._7_._peg_._1874